# Cardiolipin Biosynthesis CL(10:0/15:1(11Z)/23:1(9Z)/24:1(9Z)) (PW005031)

Organism: Saccharomyces cerevisiae S288C
Source: YMDB

## Reactions of these enzymes among the pathway's metabolites
1. PA(10:0/15:1(11Z)) + Hydrogen Ion + Cytidine triphosphate => Pyrophosphate + CDP-DG(10:0/15:1(11Z)); enzyme: Phosphatidate cytidylyltransferase (CDS1), Phosphatidate cytidylyltransferase, mitochondrial (TAM41)
2. CDP-DG(10:0/15:1(11Z)) + Glycerol 3-phosphate => PGP(16:0/16:0) + Hydrogen Ion + Cytidine monophosphate; enzyme: CDP-diacylglycerol--glycerol-3-phosphate 3-phosphatidyltransferase (PGS1)
3. PGP(16:0/16:0) + water => phosphate + PG(16:0/16:0); enzyme: Phosphatidylglycerophosphatase GEP4, mitochondrial (GEP4)
4. PG(16:0/16:0) + CDP-DG(23:1(9Z)/24:1(9Z)) => Cytidine monophosphate + Hydrogen Ion + CL(10:0/15:1(11Z)/23:1(9Z)/24:1(9Z)); enzyme: Cardiolipin synthase (CRD1)
5. CL(10:0/15:1(11Z)/23:1(9Z)/24:1(9Z)) => 1-MLCL(0:0/16:0/16:0/16:0); enzyme: Cld1p (N1P9W4)
6. 2-MLCL(16:0/16:0/16:0/0:0) => CL(10:0/15:1(11Z)/23:1(9Z)/24:1(9Z)); enzyme: Taz1p (N1NWI7)

## Proteins
Probable 1-acyl-sn-glycerol-3-phosphate acyltransferase (SLC1, YDL052C, P33333); Glycerol-3-phosphate O-acyltransferase 1 (GPT1, YBL011W, P32784); Glycerol-3-phosphate O-acyltransferase 2 (GPT2, YKR067W, P36148); Lysophospholipid acyltransferase (ALE1, YOR175C, Q08548); CDP-diacylglycerol--glycerol-3-phosphate 3-phosphatidyltransferase (PGS1, YCL004W, P25578); Phosphatidate cytidylyltransferase (CDS1, YBR029C, P38221); Cardiolipin synthase (CRD1, YDL142C, Q07560); Lipase 5 (TGL5, YOR081C, Q12043); Lipase 4 (TGL4, YKR089C, P36165); Phosphatidylglycerophosphatase GEP4, mitochondrial (GEP4, YHR100C, P38812); Taz1p (N1NWI7); Cld1p (N1P9W4); Mitochondrial distribution and morphology protein 35 (MDM35, YKL053C-A, O60200); Mitochondrial distribution and morphology protein 10 (MDM10, YAL010C, P18409); Maintenance of mitochondrial morphology protein 1 (MMM1, YLL006W, P41800); Mitochondrial distribution and morphology protein 34 (MDM34, YGL219C, P53083); Phosphatidate cytidylyltransferase, mitochondrial (TAM41, YGR046W, P53230); Protein UPS1, mitochondrial (UPS1, YLR193C, Q05776); Lysophosphatidic acid:oleoyl-CoA acyltransferase 1 (LOA1, YPR139C, Q06508); Mitochondrial distribution and morphology protein 12 (MDM12, YOL009C, Q92328)

## Metabolites
Coenzyme A; Glycerol 3-phosphate; Pyrophosphate; LPA(16:0/0:0); Cytidine triphosphate; Palmityl-CoA; Dihydroxyacetone phosphate; Cytidine monophosphate; NADPH; NADP; hexadec-2-enoyl-CoA; palmitoyl-CoA; hydron; water; phosphate; PA(16:0/16:1(9Z)); CL(10:0/15:1(11Z)/23:1(9Z)/24:1(9Z)); 1-MLCL(0:0/16:0/16:0/16:0); 2-MLCL(16:0/16:0/16:0/0:0); CDP-DG(10:0/15:1(11Z)); CDP-DG(23:1(9Z)/24:1(9Z)); PA(10:0/15:1(11Z)); PGP(16:0/16:0); PG(16:0/16:0); Glycerone phosphate